A KEGG organism pathway
Organism: Aeromicrobium sp. A1-2 (Prokaryotes > Bacteria > Actinomycetota > Aeromicrobium) (part 2 of 7)
The steps and any description are KEGG's general ones. This genome's genes are matched to them by orthology.

[Reaction sequence 7]
8. 1-(5-Phospho-D-ribosyl)-5-amino-4-imidazolecarboxylate <=> 1-(5'-Phosphoribosyl)-5-amino-4-(N-succinocarboxamide)-imidazole. ATP + 1-(5-Phospho-D-ribosyl)-5-amino-4-imidazolecarboxylate + L-Aspartate <=> ADP + Orthophosphate + 1-(5'-Phosphoribosyl)-5-amino-4-(N-succinocarboxamide)-imidazole (R04591, EC 6.3.2.6). Catalysed by phosphoribosylaminoimidazole-succinocarboxamide synthase: C6I20_13895.
9. 1-(5'-Phosphoribosyl)-5-amino-4-(N-succinocarboxamide)-imidazole <=> 1-(5'-Phosphoribosyl)-5-amino-4-imidazolecarboxamide. 1-(5'-Phosphoribosyl)-5-amino-4-(N-succinocarboxamide)-imidazole <=> Fumarate + 1-(5'-Phosphoribosyl)-5-amino-4-imidazolecarboxamide (R04559, EC 4.3.2.2). Catalysed by adenylosuccinate lyase: C6I20_13905.
10. 1-(5'-Phosphoribosyl)-5-amino-4-imidazolecarboxamide <=> 1-(5'-Phosphoribosyl)-5-formamido-4-imidazolecarboxamide. 10-Formyltetrahydrofolate + 1-(5'-Phosphoribosyl)-5-amino-4-imidazolecarboxamide <=> Tetrahydrofolate + 1-(5'-Phosphoribosyl)-5-formamido-4-imidazolecarboxamide (R04560, EC 2.1.2.3). Catalysed by phosphoribosylaminoimidazolecarboxamide formyltransferase / IMP cyclohydrolase: purH (C6I20_01990).
11. 1-(5'-Phosphoribosyl)-5-formamido-4-imidazolecarboxamide <=> IMP. IMP + H2O <=> 1-(5'-Phosphoribosyl)-5-formamido-4-imidazolecarboxamide (R01127, EC 3.5.4.10). Catalysed by phosphoribosylaminoimidazolecarboxamide formyltransferase / IMP cyclohydrolase: purH.

[Reaction sequence 8]
1. 5-Phospho-alpha-D-ribose 1-diphosphate <=> 1-(5-Phospho-D-ribosyl)-ATP. 1-(5-Phospho-D-ribosyl)-ATP + Diphosphate <=> ATP + 5-Phospho-alpha-D-ribose 1-diphosphate (R01071, EC 2.4.2.17). Catalysed by ATP phosphoribosyltransferase: C6I20_08925.
2. 1-(5-Phospho-D-ribosyl)-ATP <=> Phosphoribosyl-AMP. 1-(5-Phospho-D-ribosyl)-ATP + H2O <=> Phosphoribosyl-AMP + Diphosphate (R04035, EC 3.6.1.31). Catalysed by phosphoribosyl-ATP pyrophosphohydrolase: C6I20_08930.
3. Phosphoribosyl-AMP <=> 5-(5-Phospho-D-ribosylaminoformimino)-1-(5-phosphoribosyl)-imidazole-4-carboxamide. Phosphoribosyl-AMP + H2O <=> 5-(5-Phospho-D-ribosylaminoformimino)-1-(5-phosphoribosyl)-imidazole-4-carboxamide (R04037, EC 3.5.4.19). Catalysed by phosphoribosyl-AMP cyclohydrolase: C6I20_05830.
4. 5-(5-Phospho-D-ribosylaminoformimino)-1-(5-phosphoribosyl)-imidazole-4-carboxamide <=> N-(5'-Phospho-D-1'-ribulosylformimino)-5-amino-1-(5''-phospho-D-ribosyl)-4-imidazolecarboxamide (R04640, EC 5.3.1.16). Catalysed by phosphoribosyl isomerase A: C6I20_05810.
5. N-(5'-Phospho-D-1'-ribulosylformimino)-5-amino-1-(5''-phospho-D-ribosyl)-4-imidazolecarboxamide <=> D-erythro-1-(Imidazol-4-yl)glycerol 3-phosphate. N-(5'-Phospho-D-1'-ribulosylformimino)-5-amino-1-(5''-phospho-D-ribosyl)-4-imidazolecarboxamide + L-Glutamine <=> D-erythro-1-(Imidazol-4-yl)glycerol 3-phosphate + 1-(5'-Phosphoribosyl)-5-amino-4-imidazolecarboxamide + L-Glutamate (R04558, EC 4.3.2.10). Catalysed by imidazole glycerol-phosphate synthase subunit HisF: C6I20_05815; imidazole glycerol-phosphate synthase subunit HisH: C6I20_05805.
6. D-erythro-1-(Imidazol-4-yl)glycerol 3-phosphate <=> 3-(Imidazol-4-yl)-2-oxopropyl phosphate. D-erythro-1-(Imidazol-4-yl)glycerol 3-phosphate <=> 3-(Imidazol-4-yl)-2-oxopropyl phosphate + H2O (R03457, EC 4.2.1.19). Catalysed by imidazoleglycerol-phosphate dehydratase: C6I20_05800.
7. 3-(Imidazol-4-yl)-2-oxopropyl phosphate <=> L-Histidinol phosphate. L-Histidinol phosphate + 2-Oxoglutarate <=> 3-(Imidazol-4-yl)-2-oxopropyl phosphate + L-Glutamate (R03243, EC 2.6.1.9). Catalysed by histidinol-phosphate aminotransferase: C6I20_05795, C6I20_16355.
8. L-Histidinol phosphate <=> L-Histidinol. L-Histidinol phosphate + H2O <=> L-Histidinol + Orthophosphate (R03013, EC 3.1.3.15). Catalysed by histidinol-phosphatase: C6I20_10660.
9. L-Histidinol <=> L-Histidinal. L-Histidinol + NAD+ <=> L-Histidinal + NADH + H+ (R03012, EC 1.1.1.23). Catalysed by histidinol dehydrogenase: hisD (C6I20_05790).
10. L-Histidinal <=> L-Histidine. L-Histidinal + H2O + NAD+ <=> L-Histidine + NADH + H+ (R01163, EC 1.1.1.23). Catalysed by histidinol dehydrogenase: hisD.

[Reaction sequence 9]
1. alpha-D-Glucose <=> alpha-D-Glucose 6-phosphate. ATP + alpha-D-Glucose <=> ADP + alpha-D-Glucose 6-phosphate (R01786, EC 2.7.1.2). Catalysed by glucokinase: C6I20_05550, C6I20_05555.
2. alpha-D-Glucose 6-phosphate <=> D-Fructose 6-phosphate. Reaction R13199 (C6I20_06420), as in step 9 of reaction sequence 5.
3. D-Fructose 6-phosphate <=> D-Fructose 1,6-bisphosphate. ATP + D-Fructose 6-phosphate <=> ADP + D-Fructose 1,6-bisphosphate (R00756, EC 2.7.1.11). Catalysed by 6-phosphofructokinase 1: C6I20_16160; ATP-dependent phosphofructokinase / diphosphate-dependent phosphofructokinase: C6I20_05575.
4. D-Fructose 1,6-bisphosphate <=> Glycerone phosphate + D-Glyceraldehyde 3-phosphate (R01068, EC 4.1.2.13). Catalysed by fructose-bisphosphate aldolase, class II: C6I20_13945.
5. Glycerone phosphate <=> D-Glyceraldehyde 3-phosphate. D-Glyceraldehyde 3-phosphate <=> Glycerone phosphate (R01015, EC 5.3.1.1). Catalysed by triosephosphate isomerase (TIM): C6I20_06390.
6. D-Glyceraldehyde 3-phosphate <=> 3-Phospho-D-glyceroyl phosphate. D-Glyceraldehyde 3-phosphate + Orthophosphate + NAD+ <=> 3-Phospho-D-glyceroyl phosphate + NADH + H+ (R01061, EC 1.2.1.12). Catalysed by glyceraldehyde 3-phosphate dehydrogenase (phosphorylating): gap (C6I20_06380).
7. 3-Phospho-D-glyceroyl phosphate <=> 3-Phospho-D-glycerate. ATP + 3-Phospho-D-glycerate <=> ADP + 3-Phospho-D-glyceroyl phosphate (R01512, EC 2.7.2.3). Catalysed by phosphoglycerate kinase: pgk (C6I20_06385).
8. 3-Phospho-D-glycerate <=> 2-Phospho-D-glycerate. 2-Phospho-D-glycerate <=> 3-Phospho-D-glycerate (R01518, EC 5.4.2.11). Catalysed by 2,3-bisphosphoglycerate-dependent phosphoglycerate mutase: C6I20_13170.
9. 2-Phospho-D-glycerate <=> Phosphoenolpyruvate. 2-Phospho-D-glycerate <=> Phosphoenolpyruvate + H2O (R00658, EC 4.2.1.11). Catalysed by enolase 1/2/3: C6I20_11955.
10. Phosphoenolpyruvate <=> Pyruvate. ATP + Pyruvate <=> ADP + Phosphoenolpyruvate (R00200, EC 2.7.1.40). Catalysed by pyruvate kinase: pyk (C6I20_05900).

[Reaction sequence 10]
1. L-Aspartate <=> 4-Phospho-L-aspartate. ATP + L-Aspartate <=> ADP + 4-Phospho-L-aspartate (R00480, EC 2.7.2.4). Catalysed by aspartate kinase: C6I20_14475.
2. 4-Phospho-L-aspartate <=> L-Aspartate 4-semialdehyde. L-Aspartate 4-semialdehyde + Orthophosphate + NADP+ <=> 4-Phospho-L-aspartate + NADPH + H+ (R02291, EC 1.2.1.11). Catalysed by aspartate-semialdehyde dehydrogenase: C6I20_14470.
3. L-Aspartate 4-semialdehyde <=> (2S,4S)-4-Hydroxy-2,3,4,5-tetrahydrodipicolinate. L-Aspartate 4-semialdehyde + Pyruvate <=> (2S,4S)-4-Hydroxy-2,3,4,5-tetrahydrodipicolinate + H2O (R10147, EC 4.3.3.7). Catalysed by 4-hydroxy-tetrahydrodipicolinate synthase: dapA (C6I20_08390).
4. (2S,4S)-4-Hydroxy-2,3,4,5-tetrahydrodipicolinate <=> 2,3,4,5-Tetrahydrodipicolinate. 2,3,4,5-Tetrahydrodipicolinate + NAD+ + H2O <=> (2S,4S)-4-Hydroxy-2,3,4,5-tetrahydrodipicolinate + NADH + H+ (R04198, EC 1.17.1.8). Catalysed by 4-hydroxy-tetrahydrodipicolinate reductase: C6I20_08435. Alternatively: 2,3,4,5-Tetrahydrodipicolinate + NADP+ + H2O <=> (2S,4S)-4-Hydroxy-2,3,4,5-tetrahydrodipicolinate + NADPH + H+ (R04199, EC 1.17.1.8). Catalysed by 4-hydroxy-tetrahydrodipicolinate reductase: C6I20_08435.
5. 2,3,4,5-Tetrahydrodipicolinate <=> N-Succinyl-2-L-amino-6-oxoheptanedioate. Succinyl-CoA + 2,3,4,5-Tetrahydrodipicolinate + H2O <=> CoA + N-Succinyl-2-L-amino-6-oxoheptanedioate (R04365, EC 2.3.1.117). Catalysed by 2,3,4,5-tetrahydropyridine-2,6-dicarboxylate N-succinyltransferase: dapD (C6I20_11410).
6. N-Succinyl-2-L-amino-6-oxoheptanedioate <=> N-Succinyl-LL-2,6-diaminoheptanedioate. N-Succinyl-LL-2,6-diaminoheptanedioate + 2-Oxoglutarate <=> N-Succinyl-2-L-amino-6-oxoheptanedioate + L-Glutamate (R04475, EC 2.6.1.17). Catalysed by acetylornithine/N-succinyldiaminopimelate aminotransferase: C6I20_08840; N-succinyldiaminopimelate aminotransferase: C6I20_13975.
7. N-Succinyl-LL-2,6-diaminoheptanedioate <=> LL-2,6-Diaminoheptanedioate. N-Succinyl-LL-2,6-diaminoheptanedioate + H2O <=> Succinate + LL-2,6-Diaminoheptanedioate (R02734, EC 3.5.1.18). Catalysed by succinyl-diaminopimelate desuccinylase: C6I20_02435.
8. LL-2,6-Diaminoheptanedioate <=> meso-2,6-Diaminoheptanedioate (R02735, EC 5.1.1.7). Catalysed by diaminopimelate epimerase: C6I20_08230.
9. meso-2,6-Diaminoheptanedioate <=> L-Lysine. meso-2,6-Diaminoheptanedioate <=> L-Lysine + CO2 (R00451, EC 4.1.1.20). Catalysed by diaminopimelate decarboxylase: lysA (C6I20_10520).

[Reaction sequence 11]
1. Cob(II)yrinate a,c diamide <=> Adenosyl cobyrinate a,c diamide. 2 ATP + 2 Cob(II)yrinate a,c diamide + [Reduced NADPH---hemoprotein reductase] <=> 2 Triphosphate + 2 Adenosyl cobyrinate a,c diamide + [Oxidized NADPH---hemoprotein reductase] (R12184, EC 2.5.1.17). Catalysed by cob(I)alamin adenosyltransferase: C6I20_10400; cob(I)alamin adenosyltransferase: C6I20_00015, cobO (C6I20_00380).
2. Adenosyl cobyrinate a,c diamide <=> Adenosyl cobyrinate hexaamide. Adenosyl cobyrinate a,c diamide + 4 L-Glutamine + 4 ATP + 4 H2O <=> Adenosyl cobyrinate hexaamide + 4 L-Glutamate + 4 Orthophosphate + 4 ADP (R05225, EC 6.3.5.10). Catalysed by adenosylcobyric acid synthase: C6I20_00315.
3. Adenosyl cobyrinate hexaamide <=> Adenosyl cobinamide. ATP + Adenosyl cobyrinate hexaamide + (R)-1-Aminopropan-2-ol <=> ADP + Orthophosphate + Adenosyl cobinamide (R07302, EC 6.3.1.10). Catalysed by adenosylcobinamide-phosphate synthase: C6I20_00325.
4. Adenosyl cobinamide <=> Adenosyl cobinamide phosphate. Adenosyl cobinamide + ATP <=> Adenosyl cobinamide phosphate + ADP (R05221, EC 2.7.1.156). Catalysed by adenosylcobinamide kinase / adenosylcobinamide-phosphate guanylyltransferase: C6I20_00330. Alternatively: Adenosyl cobinamide + GTP <=> Adenosyl cobinamide phosphate + GDP (R06558, EC 2.7.1.156). Catalysed by adenosylcobinamide kinase / adenosylcobinamide-phosphate guanylyltransferase: C6I20_00330.
- Alternative to steps 3-4: Adenosyl cobyrinate hexaamide <=> Adenosyl cobinamide phosphate. Adenosyl cobyrinate hexaamide + D-1-Aminopropan-2-ol O-phosphate + ATP <=> Adenosyl cobinamide phosphate + ADP + Orthophosphate (R06529, EC 6.3.1.10). Catalysed by adenosylcobinamide-phosphate synthase: C6I20_00325.
5. Adenosyl cobinamide phosphate <=> Adenosine-GDP-cobinamide. Adenosyl cobinamide phosphate + GTP <=> Adenosine-GDP-cobinamide + Diphosphate (R05222, EC 2.7.7.62). Catalysed by adenosylcobinamide kinase / adenosylcobinamide-phosphate guanylyltransferase: C6I20_00330.
6. New starting compound: Dimethylbenzimidazole <=> N1-(5-Phospho-alpha-D-ribosyl)-5,6-dimethylbenzimidazole. Nicotinate D-ribonucleotide + Dimethylbenzimidazole <=> Nicotinate + N1-(5-Phospho-alpha-D-ribosyl)-5,6-dimethylbenzimidazole + H+ (R04148, EC 2.4.2.21). Catalysed by nicotinate-nucleotide--dimethylbenzimidazole phosphoribosyltransferase: cobT (C6I20_00340).
7. N1-(5-Phospho-alpha-D-ribosyl)-5,6-dimethylbenzimidazole <=> alpha-Ribazole. N1-(5-Phospho-alpha-D-ribosyl)-5,6-dimethylbenzimidazole + H2O <=> alpha-Ribazole + Orthophosphate (R04594, EC 3.1.3.73). Catalysed by ribonuclease H / adenosylcobalamin/alpha-ribazole phosphatase: C6I20_05015.
8. Adenosine-GDP-cobinamide + alpha-Ribazole <=> Cobamide coenzyme. Cobamide coenzyme + GMP <=> Adenosine-GDP-cobinamide + alpha-Ribazole (R05223, EC 2.7.8.26). Catalysed by adenosylcobinamide-GDP ribazoletransferase: C6I20_00335.

[Reaction sequence 12]
1. Oxaloacetate <=> Phosphoenolpyruvate. GTP + Oxaloacetate <=> GDP + Phosphoenolpyruvate + CO2 (R00431, EC 4.1.1.32). Catalysed by phosphoenolpyruvate carboxykinase (GTP): C6I20_15015, C6I20_15270. Alternatively: ITP + Oxaloacetate <=> IDP + Phosphoenolpyruvate + CO2 (R00726, EC 4.1.1.32). Catalysed by phosphoenolpyruvate carboxykinase (GTP): C6I20_15015, C6I20_15270.
2. Phosphoenolpyruvate <=> 2-Phospho-D-glycerate. Reaction R00658 (C6I20_11955), as in step 9 of reaction sequence 9.
3. 2-Phospho-D-glycerate <=> 3-Phospho-D-glycerate. Reaction R01518 (C6I20_13170), as in step 8 of reaction sequence 9.
4. 3-Phospho-D-glycerate <=> 3-Phospho-D-glyceroyl phosphate. Reaction R01512 (pgk), as in step 7 of reaction sequence 9.
5. 3-Phospho-D-glyceroyl phosphate <=> D-Glyceraldehyde 3-phosphate. Reaction R01061 (gap), as in step 6 of reaction sequence 9.
6. D-Glyceraldehyde 3-phosphate <=> Glycerone phosphate. Reaction R01015 (C6I20_06390), as in step 5 of reaction sequence 9.
7. Glycerone phosphate + D-Glyceraldehyde 3-phosphate <=> D-Fructose 1,6-bisphosphate. Reaction R01068 (C6I20_13945), as in step 4 of reaction sequence 9.
8. D-Fructose 1,6-bisphosphate <=> D-Fructose 6-phosphate. D-Fructose 1,6-bisphosphate + H2O <=> D-Fructose 6-phosphate + Orthophosphate (R00762, EC 3.1.3.11). Catalysed by fructose-1,6-bisphosphatase II: glpX (C6I20_11655).

[Reaction sequence 13 (genes listed for only part of it)]
1. L-Aspartate <=> 4-Phospho-L-aspartate. Reaction R00480 (C6I20_14475), as in step 1 of reaction sequence 10.
2. 4-Phospho-L-aspartate <=> L-Aspartate 4-semialdehyde. Reaction R02291 (C6I20_14470), as in step 2 of reaction sequence 10.
3. L-Aspartate 4-semialdehyde <=> L-Homoserine. L-Homoserine + NAD+ <=> L-Aspartate 4-semialdehyde + NADH + H+ (R01773, EC 1.1.1.3). Catalysed by homoserine dehydrogenase: C6I20_10510. Alternatively: L-Homoserine + NADP+ <=> L-Aspartate 4-semialdehyde + NADPH + H+ (R01775, EC 1.1.1.3). Catalysed by homoserine dehydrogenase: C6I20_10510.
4. L-Homoserine <=> O-Succinyl-L-homoserine. Succinyl-CoA + L-Homoserine <=> CoA + O-Succinyl-L-homoserine (R01777, EC 2.3.1.46). Catalysed by homoserine O-acetyltransferase/O-succinyltransferase: C6I20_16150.
5. O-Succinyl-L-homoserine <=> L-Cystathionine. O-Succinyl-L-homoserine + L-Cysteine <=> L-Cystathionine + Succinate (R03260, EC 2.5.1.48). Catalysed by cystathionine gamma-synthase: C6I20_04740, C6I20_09475.
6. From the product of step 3: L-Homoserine <=> O-Phospho-L-homoserine. ATP + L-Homoserine <=> ADP + O-Phospho-L-homoserine (R01771, EC 2.7.1.39). Catalysed by homoserine kinase: C6I20_10500.
7. O-Phospho-L-homoserine <=> L-Cystathionine. Reaction R13363. No gene is listed for this step.
8. L-Cystathionine <=> L-Homocysteine. L-Cystathionine + H2O <=> L-Homocysteine + Ammonia + Pyruvate (R01286, EC 4.4.1.13). Catalysed by cysteine-S-conjugate beta-lyase: C6I20_14695.
9. L-Homocysteine <=> L-Methionine. 5-Methyltetrahydrofolate + L-Homocysteine <=> Tetrahydrofolate + L-Methionine (R00946, EC 2.1.1.13). Catalysed by 5-methyltetrahydrofolate--homocysteine methyltransferase: C6I20_06875.

[Reaction sequence 14]
1. L-Glutamyl-tRNA(Glu) <=> (S)-4-Amino-5-oxopentanoate. L-Glutamyl-tRNA(Glu) + NADPH + H+ <=> (S)-4-Amino-5-oxopentanoate + tRNA(Glu) + NADP+ (R04109, EC 1.2.1.70). Catalysed by glutamyl-tRNA reductase: C6I20_00810.
2. (S)-4-Amino-5-oxopentanoate <=> 5-Aminolevulinate. 5-Aminolevulinate <=> (S)-4-Amino-5-oxopentanoate (R02272, EC 5.4.3.8). Catalysed by glutamate-1-semialdehyde 2,1-aminomutase: hemL (C6I20_00835).
3. 5-Aminolevulinate <=> Porphobilinogen. 2 5-Aminolevulinate <=> Porphobilinogen + 2 H2O (R00036, EC 4.2.1.24). Catalysed by porphobilinogen synthase: C6I20_00825.
4. Porphobilinogen <=> Hydroxymethylbilane. 4 Porphobilinogen + H2O <=> Hydroxymethylbilane + 4 Ammonia (R00084, EC 2.5.1.61). Catalysed by hydroxymethylbilane synthase: C6I20_00815.
5. Hydroxymethylbilane <=> Uroporphyrinogen III. Hydroxymethylbilane <=> Uroporphyrinogen III + H2O (R03165, EC 4.2.1.75). Catalysed by uroporphyrinogen III methyltransferase / synthase: C6I20_00820.
6. Uroporphyrinogen III <=> Coproporphyrinogen III. Uroporphyrinogen III <=> Coproporphyrinogen III + 4 CO2 (R03197, EC 4.1.1.37). Catalysed by uroporphyrinogen decarboxylase: C6I20_09415.
7. Coproporphyrinogen III <=> Coproporphyrin III. Coproporphyrinogen III + 3 Oxygen <=> Coproporphyrin III + 3 Hydrogen peroxide (R04178, EC 1.3.3.15). Catalysed by protoporphyrinogen/coproporphyrinogen III oxidase: hemG (C6I20_09410).
8. Coproporphyrin III <=> Fe-coproporphyrin III. Fe-coproporphyrin III + 2 H+ <=> Coproporphyrin III + Fe2+ (R11329, EC 4.99.1.9). Catalysed by protoporphyrin/coproporphyrin ferrochelatase: C6I20_06150.
9. Fe-coproporphyrin III <=> Heme. Fe-coproporphyrin III + 2 Hydrogen peroxide <=> Heme + 2 CO2 + 4 H2O (R11522, EC 1.3.98.5). Catalysed by hydrogen peroxide-dependent heme synthase: C6I20_09405.

[Reaction sequence 15]
1. L-Glutamyl-tRNA(Glu) <=> (S)-4-Amino-5-oxopentanoate. Reaction R04109 (C6I20_00810), as in step 1 of reaction sequence 14.
2. (S)-4-Amino-5-oxopentanoate <=> 5-Aminolevulinate. Reaction R02272 (hemL), as in step 2 of reaction sequence 14.
3. 5-Aminolevulinate <=> Porphobilinogen. Reaction R00036 (C6I20_00825), as in step 3 of reaction sequence 14.
4. Porphobilinogen <=> Hydroxymethylbilane. Reaction R00084 (C6I20_00815), as in step 4 of reaction sequence 14.
5. Hydroxymethylbilane <=> Uroporphyrinogen III. Reaction R03165 (C6I20_00820), as in step 5 of reaction sequence 14.
6. Uroporphyrinogen III <=> Precorrin 2. 2 S-Adenosyl-L-methionine + Uroporphyrinogen III <=> 2 S-Adenosyl-L-homocysteine + Precorrin 2 (R03194, EC 2.1.1.107). Catalysed by uroporphyrin-III C-methyltransferase / precorrin-2 dehydrogenase / sirohydrochlorin ferrochelatase: cobA (C6I20_07105); uroporphyrin-III C-methyltransferase: cobA (C6I20_00370); uroporphyrinogen III methyltransferase / synthase: C6I20_00820.
7. Precorrin 2 <=> Sirohydrochlorin. Precorrin 2 + NAD+ <=> Sirohydrochlorin + NADH + H+ (R03947, EC 1.3.1.76). Catalysed by uroporphyrin-III C-methyltransferase / precorrin-2 dehydrogenase / sirohydrochlorin ferrochelatase: cobA.
8. Sirohydrochlorin <=> Siroheme. Siroheme + 2 H+ <=> Fe2+ + Sirohydrochlorin (R02864, EC 4.99.1.4). Catalysed by uroporphyrin-III C-methyltransferase / precorrin-2 dehydrogenase / sirohydrochlorin ferrochelatase: cobA.

[Reaction sequence 16]
1. D-Fructose 6-phosphate <=> D-Glucosamine 6-phosphate. L-Glutamine + D-Fructose 6-phosphate <=> L-Glutamate + D-Glucosamine 6-phosphate (R00768, EC 2.6.1.16). Catalysed by glutamine---fructose-6-phosphate transaminase (isomerizing): glmS (C6I20_01705).
2. D-Glucosamine 6-phosphate <=> alpha-D-Glucosamine 1-phosphate. alpha-D-Glucosamine 1-phosphate <=> D-Glucosamine 6-phosphate (R02060, EC 5.4.2.10). Catalysed by phosphoglucosamine mutase: C6I20_01685.
3. alpha-D-Glucosamine 1-phosphate <=> N-Acetyl-alpha-D-glucosamine 1-phosphate. Acetyl-CoA + alpha-D-Glucosamine 1-phosphate <=> CoA + N-Acetyl-alpha-D-glucosamine 1-phosphate (R05332, EC 2.3.1.157). Catalysed by bifunctional UDP-N-acetylglucosamine pyrophosphorylase / glucosamine-1-phosphate N-acetyltransferase: glmU (C6I20_12150).
4. N-Acetyl-alpha-D-glucosamine 1-phosphate <=> UDP-N-acetyl-alpha-D-glucosamine. UTP + N-Acetyl-alpha-D-glucosamine 1-phosphate <=> Diphosphate + UDP-N-acetyl-alpha-D-glucosamine (R00416, EC 2.7.7.23). Catalysed by bifunctional UDP-N-acetylglucosamine pyrophosphorylase / glucosamine-1-phosphate N-acetyltransferase: glmU.
5. UDP-N-acetyl-alpha-D-glucosamine <=> UDP-N-acetyl-3-(1-carboxyvinyl)-D-glucosamine. Phosphoenolpyruvate + UDP-N-acetyl-alpha-D-glucosamine <=> UDP-N-acetyl-3-(1-carboxyvinyl)-D-glucosamine + Orthophosphate (R00660, EC 2.5.1.7). Catalysed by UDP-N-acetylglucosamine 1-carboxyvinyltransferase: C6I20_07015.
6. UDP-N-acetyl-3-(1-carboxyvinyl)-D-glucosamine <=> UDP-N-acetylmuramate. UDP-N-acetylmuramate + NAD+ <=> UDP-N-acetyl-3-(1-carboxyvinyl)-D-glucosamine + NADH + H+ (R03191, EC 1.3.1.98). Catalysed by UDP-N-acetylmuramate dehydrogenase: C6I20_01225. Alternatively: UDP-N-acetylmuramate + NADP+ <=> UDP-N-acetyl-3-(1-carboxyvinyl)-D-glucosamine + NADPH + H+ (R03192, EC 1.3.1.98). Catalysed by UDP-N-acetylmuramate dehydrogenase: C6I20_01225.

[Reaction sequence 17]
1. L-Glutamate <=> N-Acetyl-L-glutamate. Acetyl-CoA + L-Glutamate <=> CoA + N-Acetyl-L-glutamate (R00259, EC 2.3.1.1). Catalysed by glutamate N-acetyltransferase / amino-acid N-acetyltransferase: C6I20_08850; N-acetylglutamate synthase: C6I20_11430.
2. N-Acetyl-L-glutamate <=> N-Acetyl-L-glutamate 5-phosphate. ATP + N-Acetyl-L-glutamate <=> ADP + N-Acetyl-L-glutamate 5-phosphate (R02649, EC 2.7.2.8). Catalysed by acetylglutamate kinase: argB (C6I20_08845).
3. N-Acetyl-L-glutamate 5-phosphate <=> N-Acetyl-L-glutamate 5-semialdehyde. N-Acetyl-L-glutamate 5-semialdehyde + Orthophosphate + NADP+ <=> N-Acetyl-L-glutamate 5-phosphate + NADPH + H+ (R03443, EC 1.2.1.38). Catalysed by N-acetyl-gamma-glutamyl-phosphate reductase: C6I20_08855.
4. N-Acetyl-L-glutamate 5-semialdehyde <=> N-Acetylornithine. N-Acetylornithine + 2-Oxoglutarate <=> N-Acetyl-L-glutamate 5-semialdehyde + L-Glutamate (R02283, EC 2.6.1.11). Catalysed by acetylornithine/N-succinyldiaminopimelate aminotransferase: C6I20_08840.
5. N-Acetylornithine <=> L-Ornithine. N-Acetylornithine + H2O <=> Acetate + L-Ornithine (R00669, EC 3.5.1.16). Catalysed by acetylornithine deacetylase: C6I20_16270. Alternatively: N-Acetylornithine + L-Glutamate <=> L-Ornithine + N-Acetyl-L-glutamate (R02282, EC 2.3.1.35). Catalysed by glutamate N-acetyltransferase / amino-acid N-acetyltransferase: C6I20_08850.

[Reaction sequence 18]
1. Ammonia <=> L-Glutamine. ATP + L-Glutamate + Ammonia <=> ADP + Orthophosphate + L-Glutamine (R00253, EC 6.3.1.2). Catalysed by glutamine synthetase: C6I20_05085, glnA (C6I20_05350).
2. L-Glutamine <=> Carbamoyl phosphate. 2 ATP + L-Glutamine + HCO3- + H2O <=> 2 ADP + Orthophosphate + L-Glutamate + Carbamoyl phosphate (R00575, EC 6.3.5.5). Catalysed by carbamoyl-phosphate synthase large subunit: carB (C6I20_09015); carbamoyl-phosphate synthase small subunit: C6I20_09020.
3. Carbamoyl phosphate <=> L-Citrulline. Carbamoyl phosphate + L-Ornithine <=> Orthophosphate + L-Citrulline (R01398, EC 2.1.3.3). Catalysed by ornithine carbamoyltransferase: argF (C6I20_03720), argF (C6I20_08835).
4. L-Citrulline <=> N-(L-Arginino)succinate. ATP + L-Citrulline + L-Aspartate <=> AMP + Diphosphate + N-(L-Arginino)succinate (R01954, EC 6.3.4.5). Catalysed by argininosuccinate synthase: C6I20_08860.
5. N-(L-Arginino)succinate <=> L-Arginine. N-(L-Arginino)succinate <=> Fumarate + L-Arginine (R01086, EC 4.3.2.1). Catalysed by argininosuccinate lyase: argH (C6I20_08825).
6. L-Arginine <=> CO2 + Ammonia. L-Arginine + 2 H2O <=> L-Ornithine + CO2 + 2 Ammonia (R13308, EC 3.5.3.27). Catalysed by arginine dihydrolase: C6I20_01610.

[Reaction sequence 19]
1. IMP <=> Xanthosine 5'-phosphate. IMP + NAD+ + H2O <=> Xanthosine 5'-phosphate + NADH + H+ (R01130, EC 1.1.1.205). Catalysed by IMP dehydrogenase: C6I20_01815, C6I20_01825.
2. Xanthosine 5'-phosphate <=> GMP. ATP + Xanthosine 5'-phosphate + Ammonia <=> AMP + Diphosphate + GMP (R01230, EC 6.3.5.2). Catalysed by GMP synthase (glutamine-hydrolysing): C6I20_01855. Alternatively: ATP + Xanthosine 5'-phosphate + L-Glutamine + H2O <=> AMP + Diphosphate + GMP + L-Glutamate (R01231, EC 6.3.5.2). Catalysed by GMP synthase (glutamine-hydrolysing): C6I20_01855.
3. GMP <=> GDP. ATP + GMP <=> ADP + GDP (R00332, EC 2.7.4.8). Catalysed by guanylate kinase: C6I20_08995.
4. GDP <=> GTP. ATP + GDP <=> ADP + GTP (R00330, EC 2.7.4.6). Catalysed by nucleoside-diphosphate kinase: C6I20_04255.

[Reaction sequence 20]
1. UMP <=> UDP. ATP + UMP <=> ADP + UDP (R00158, EC 2.7.4.22). Catalysed by uridylate kinase: C6I20_09680.
2. UDP <=> UTP. ATP + UDP <=> ADP + UTP (R00156, EC 2.7.4.6). Catalysed by nucleoside-diphosphate kinase: C6I20_04255.
3. UTP <=> CTP. ATP + UTP + Ammonia <=> ADP + Orthophosphate + CTP (R00571, EC 6.3.4.2). Catalysed by CTP synthase: C6I20_08740. Alternatively: ATP + UTP + L-Glutamine + H2O <=> ADP + Orthophosphate + CTP + L-Glutamate (R00573, EC 6.3.4.2). Catalysed by CTP synthase: C6I20_08740.
4. CTP <=> CDP. ATP + CDP <=> ADP + CTP (R00570, EC 2.7.4.6). Catalysed by nucleoside-diphosphate kinase: C6I20_04255.

[Reaction sequence 21]
1. L-Aspartate <=> Iminoaspartate. L-Aspartate + Oxygen <=> Iminoaspartate + Hydrogen peroxide (R00481, EC 1.4.3.16). Catalysed by L-aspartate oxidase: nadB (C6I20_10095).
2. Iminoaspartate <=> Quinolinate. Quinolinate + 2 H2O + Orthophosphate <=> Iminoaspartate + Glycerone phosphate (R04292, EC 2.5.1.72). Catalysed by quinolinate synthase: C6I20_10100.
3. Quinolinate <=> Nicotinate D-ribonucleotide. Nicotinate D-ribonucleotide + Diphosphate + CO2 <=> Quinolinate + 5-Phospho-alpha-D-ribose 1-diphosphate (R03348, EC 2.4.2.19). Catalysed by nicotinate-nucleotide pyrophosphorylase (carboxylating): C6I20_10090.
4. Nicotinate D-ribonucleotide <=> Deamino-NAD+. ATP + Nicotinate D-ribonucleotide <=> Diphosphate + Deamino-NAD+ (R03005, EC 2.7.7.18). Catalysed by nicotinate-nucleotide adenylyltransferase: C6I20_04310.
5. Deamino-NAD+ <=> NAD+. ATP + Deamino-NAD+ + L-Glutamine + H2O <=> AMP + Diphosphate + NAD+ + L-Glutamate (R00257, EC 6.3.5.1). Catalysed by NAD+ synthase (glutamine-hydrolysing): C6I20_05080.

[Reaction sequence 22]
1. Pantothenate <=> D-4'-Phosphopantothenate. ATP + Pantothenate <=> ADP + D-4'-Phosphopantothenate (R03018, EC 2.7.1.33). Catalysed by type I pantothenate kinase: C6I20_01700; type III pantothenate kinase: C6I20_00665.
2. D-4'-Phosphopantothenate <=> (R)-4'-Phosphopantothenoyl-L-cysteine. CTP + D-4'-Phosphopantothenate + L-Cysteine <=> CMP + Diphosphate + (R)-4'-Phosphopantothenoyl-L-cysteine (R04231, EC 6.3.2.5). Catalysed by phosphopantothenoylcysteine decarboxylase / phosphopantothenate---cysteine ligase: coaBC (C6I20_08985).
3. (R)-4'-Phosphopantothenoyl-L-cysteine <=> Pantetheine 4'-phosphate. (R)-4'-Phosphopantothenoyl-L-cysteine <=> Pantetheine 4'-phosphate + CO2 (R03269, EC 4.1.1.36). Catalysed by phosphopantothenoylcysteine decarboxylase / phosphopantothenate---cysteine ligase: coaBC.
4. Pantetheine 4'-phosphate <=> Dephospho-CoA. ATP + Pantetheine 4'-phosphate <=> Diphosphate + Dephospho-CoA (R03035, EC 2.7.7.3). Catalysed by pantetheine-phosphate adenylyltransferase: C6I20_04795.
5. Dephospho-CoA <=> CoA. ATP + Dephospho-CoA <=> ADP + CoA (R00130, EC 2.7.1.24). Catalysed by dephospho-CoA kinase: C6I20_06035.

[Reaction sequence 23]
1. IMP <=> N6-(1,2-Dicarboxyethyl)-AMP. GTP + IMP + L-Aspartate <=> GDP + Orthophosphate + N6-(1,2-Dicarboxyethyl)-AMP (R01135, EC 6.3.4.4). Catalysed by adenylosuccinate synthase: C6I20_13915.
2. N6-(1,2-Dicarboxyethyl)-AMP <=> AMP. N6-(1,2-Dicarboxyethyl)-AMP <=> Fumarate + AMP (R01083, EC 4.3.2.2). Catalysed by adenylosuccinate lyase: C6I20_13905.
3. AMP <=> ADP. ATP + AMP <=> 2 ADP (R00127, EC 2.7.4.3). Catalysed by adenylate kinase: C6I20_01595.
4. ADP <=> ATP. ATP + NDP <=> ADP + Nucleoside triphosphate (R00331, EC 2.7.4.6). Catalysed by nucleoside-diphosphate kinase: C6I20_04255.

[Reaction sequence 24]
1. Glycine + Lipoylprotein <=> [Protein]-S8-aminomethyldihydrolipoyllysine + CO2 (R03425, EC 1.4.4.2). Catalysed by glycine cleavage system P protein (glycine dehydrogenase): gcvP (C6I20_07150).
2. [Protein]-S8-aminomethyldihydrolipoyllysine + Tetrahydrofolate <=> Dihydrolipoylprotein + 5,10-Methylenetetrahydrofolate + Ammonia (R04125, EC 2.1.2.10). Catalysed by glycine cleavage system T protein (aminomethyltransferase): gcvT (C6I20_05410).
3. Dihydrolipoylprotein <=> Lipoylprotein. Dihydrolipoylprotein + NAD+ <=> Lipoylprotein + NADH + H+ (R03815, EC 1.8.1.4). Catalysed by dihydrolipoyl dehydrogenase: lpdA.
4. From the substrate of step 2: Glycine + Tetrahydrofolate <=> Ammonia + 5,10-Methylenetetrahydrofolate. Glycine + Tetrahydrofolate + NAD+ <=> 5,10-Methylenetetrahydrofolate + Ammonia + CO2 + NADH + H+ (R01221, EC 1.4.1.27). Catalysed by glycine cleavage system P protein (glycine dehydrogenase): gcvP; dihydrolipoyl dehydrogenase: lpdA; glycine cleavage system T protein (aminomethyltransferase): gcvT; glycine cleavage system H protein: gcvH (C6I20_07175).

[Reaction sequence 25]
1. 3-Methyl-2-oxobutanoic acid + Acetyl-CoA <=> alpha-Isopropylmalate. alpha-Isopropylmalate + CoA <=> Acetyl-CoA + 3-Methyl-2-oxobutanoic acid + H2O (R01213, EC 2.3.3.13). Catalysed by 2-isopropylmalate synthase: leuA (C6I20_04615), C6I20_09905.
2. alpha-Isopropylmalate => (2R,3S)-3-Isopropylmalate. alpha-Isopropylmalate <=> 2-Isopropylmaleate + H2O (R03968, EC 4.2.1.33). Catalysed by 3-isopropylmalate/(R)-2-methylmalate dehydratase large subunit: leuC (C6I20_04715); 3-isopropylmalate/(R)-2-methylmalate dehydratase small subunit: leuD (C6I20_04720). Then: (2R,3S)-3-Isopropylmalate <=> 2-Isopropylmaleate + H2O (R04001, EC 4.2.1.33). Catalysed by 3-isopropylmalate/(R)-2-methylmalate dehydratase large subunit: leuC; 3-isopropylmalate/(R)-2-methylmalate dehydratase small subunit: leuD.
3. (2R,3S)-3-Isopropylmalate <=> 4-Methyl-2-oxopentanoate. (2R,3S)-3-Isopropylmalate + NAD+ <=> (2S)-2-Isopropyl-3-oxosuccinate + NADH + H+ (R04426, EC 1.1.1.85). Catalysed by 3-isopropylmalate dehydrogenase: C6I20_09925. Then: 4-Methyl-2-oxopentanoate + CO2 <=> (2S)-2-Isopropyl-3-oxosuccinate (R01652). Non-enzymatic.

[Reaction sequence 26]
1. D-Glucose 1-phosphate <=> dTDP-glucose. dTTP + D-Glucose 1-phosphate <=> Diphosphate + dTDP-glucose (R02328, EC 2.7.7.24). Catalysed by glucose-1-phosphate thymidylyltransferase: rfbA (C6I20_12545).
2. dTDP-glucose <=> dTDP-4-oxo-6-deoxy-D-glucose. dTDP-glucose <=> dTDP-4-oxo-6-deoxy-D-glucose + H2O (R06513, EC 4.2.1.46). Catalysed by dTDP-glucose 4,6-dehydratase: rfbB (C6I20_12550).
3. dTDP-4-oxo-6-deoxy-D-glucose <=> dTDP-4-dehydro-beta-L-rhamnose (R06514, EC 5.1.3.13). Catalysed by dTDP-4-dehydrorhamnose 3,5-epimerase/reductase: C6I20_12555.
4. dTDP-4-dehydro-beta-L-rhamnose <=> dTDP-L-rhamnose. dTDP-L-rhamnose + NADP+ <=> dTDP-4-dehydro-beta-L-rhamnose + NADPH + H+ (R02777, EC 1.1.1.133). Catalysed by dTDP-4-dehydrorhamnose 3,5-epimerase/reductase: C6I20_12555.

[Reaction sequence 27]
1. Octanoyl-[acp] <=> [Lipoyl-carrier protein E2]-N6-octanoyl-L-lysine. Octanoyl-[acp] + Lipoyl-carrier protein E2 <=> [Lipoyl-carrier protein E2]-N6-octanoyl-L-lysine + Acyl-carrier protein (R12427, EC 2.3.1.181). Catalysed by lipoyl(octanoyl) transferase: C6I20_05370.

This pathway is Metabolic pathways - Aeromicrobium sp. A1-2.
KEGG pathway aeb01100
